One subsystem of azospira_genomic (mishakula-group/community_sampling), a genome-scale metabolic model of an organism or community that the file does not name: 14 reactions and 8 genes.
The model file names no subsystems; reactions are grouped by the subsystem or pathway that their identifiers have in BiGG, VMH, KEGG or MetaCyc, so a group may be only a fragment of its pathway.

reaction | equation | compartment | EC | gene rule | PMID
quinone reductase | H+0 [oryzae_c] + NADH0 [oryzae_c] + Menaquinone 70 [oryzae_c] + 0.01 oryzae_rxn05747_oryzae_c0_oryzae_c upper bound [fraction_reaction] -> NAD0 [oryzae_c] + mql70 [oryzae_c] | several | 7.1.1.2, 1.6.5.3 | oryzae_NC_016616_1_2000980_2002539 or oryzae_NC_016616_1_2990838_2991374 | -
NADH dehydrogenase (ubiquinone-8 & 3 protons) (periplasm) | 5 H+0 [oryzae_c] + NADH0 [oryzae_c] + Ubiquinone-80 [oryzae_c] + 0.01 oryzae_NADH16 upper bound [fraction_reaction] <-> NAD0 [oryzae_c] + Ubiquinol-80 [oryzae_c] + 4 H+ [oryzae_p] + 0.01 oryzae_NADH16 lower bound [fraction_reaction] | several | 7.1.1.2, 1.6.5.3 | oryzae_NC_016616_1_2000980_2002539 | -
NADH dehydrogenase (demethylmenaquinone-8 & 3 protons) (periplasm) | NAD0 [oryzae_c] + 3 H+0 [oryzae_e] + 2-Demethylmenaquinol 80 [oryzae_c] + 0.01 oryzae_rxn08974_c0 lower bound [fraction_reaction] -> 4 H+0 [oryzae_c] + NADH0 [oryzae_c] + 2-Demethylmenaquinone 80 [oryzae_c] | several | 7.1.1.2, 1.6.5.3 | oryzae_NC_016616_1_2000980_2002539 | -
quinone reductase | H+0 [oryzae_c] + NADH0 [oryzae_c] + 2-Demethylmenaquinone 80 [oryzae_c] + 0.01 oryzae_rxn08976_oryzae_c0_oryzae_c upper bound [fraction_reaction] -> NAD0 [oryzae_c] + 2-Demethylmenaquinol 80 [oryzae_c] | several | 7.1.1.2, 1.6.5.3 | oryzae_NC_016616_1_2000980_2002539 or oryzae_NC_016616_1_2990838_2991374 | -
NADH dehydrogenase (methylmenaquinone-7 & 4 protons) | 5 H+0 [oryzae_c] + NADH0 [oryzae_c] + methylmenaquinone 70 [oryzae_c] + 0.01 oryzae_rxn13729_c0 upper bound [fraction_reaction] <-> NAD0 [oryzae_c] + 4 H+0 [oryzae_e] + methymenaquinol 70 [oryzae_c] + 0.01 oryzae_rxn13729_c0 lower bound [fraction_reaction] | several | 7.1.1.2, 1.6.5.3 | oryzae_NC_016616_1_2000980_2002539 | -
NADH dehydrogenase (demethylmenaquinone-8 & 2.8 protons) | 4 H+0 [oryzae_c] + NADH0 [oryzae_c] + 2-Demethylmenaquinone 80 [oryzae_c] + 0.01 oryzae_rxn10124_c0 upper bound [fraction_reaction] -> NAD0 [oryzae_c] + 2-Demethylmenaquinol 80 [oryzae_c] + 3 H+ [oryzae_p] | several | 7.1.1.2, 1.6.5.3 | oryzae_NC_016616_1_2000980_2002539 | -
NADH:ubiquinone oxidoreductase | H+0 [oryzae_c] + NADH0 [oryzae_c] + Q0 [oryzae_c] + 0.01 oryzae_rxn06108_oryzae_c0_oryzae_c lower bound [fraction_reaction] -> NAD0 [oryzae_c] + QH20 [oryzae_c] | several | 7.1.1.2, 1.6.5.3 | ((oryzae_NC_016616_1_3242739_3241024 or oryzae_NC_016616_1_3262879_3261683) and oryzae_NC_016616_1_3254496_3253231 and oryzae_NC_016616_1_3259238_3258276) or oryzae_NC_016616_1_2000980_2002539 | -
cytochrome oxidase bd (ubiquinol-8: 2 protons) (periplasm) | 2 H+0 [oryzae_c] + 0.5 O20 [oryzae_c] + Ubiquinol-80 [oryzae_c] + 0.01 oryzae_rxn08288_c0 upper bound [fraction_reaction] -> H2O0 [oryzae_c] + 2 H+0 [oryzae_e] + Ubiquinone-80 [oryzae_c] | several | 7.1.1.7, 1.10.3.14 | oryzae_NC_016616_1_2016886_2018391 and oryzae_NC_016616_1_2018450_2019583 | -
NADH dehydrogenase (menaquinone-8 & 0 protons) | H+0 [oryzae_c] + NADH0 [oryzae_c] + Menaquinone 80 [oryzae_c] + 0.01 oryzae_rxn08971_oryzae_c0_oryzae_c upper bound [fraction_reaction] -> NAD0 [oryzae_c] + Menaquinol 80 [oryzae_c] | several | 7.1.1.2, 1.6.5.3 | oryzae_NC_016616_1_2000980_2002539 | -
NADH dehydrogenase (menaquinone-8 & 3 protons) (periplasm) | 4 H+0 [oryzae_c] + NADH0 [oryzae_c] + Menaquinone 80 [oryzae_c] -> NAD0 [oryzae_c] + 3 H+0 [oryzae_e] + Menaquinol 80 [oryzae_c] | several | 7.1.1.2, 1.6.5.3 | oryzae_NC_016616_1_2000980_2002539 | - Closed in the default model.
dihydronicotinamide adenine dinucleotide-coenzyme Q reductase | H+0 [oryzae_c] + NADH0 [oryzae_c] + Ubiquinone-80 [oryzae_c] + 0.01 oryzae_rxn08975_oryzae_c0_oryzae_c upper bound [fraction_reaction] -> NAD0 [oryzae_c] + Ubiquinol-80 [oryzae_c] | several | 7.1.1.2, 1.6.5.3 | oryzae_NC_016616_1_2000980_2002539 | -
NADH dehydrogenase (menaquinone-8 & 2 protons) | 3 H+0 [oryzae_c] + NADH0 [oryzae_c] + Menaquinone 80 [oryzae_c] -> NAD0 [oryzae_c] + 2 H+0 [oryzae_e] + Menaquinol 80 [oryzae_c] | several | 7.1.1.2, 1.6.5.3 | oryzae_NC_016616_1_2000980_2002539 | - Closed in the default model.
ubiquinol oxidase | 4 H+0 [oryzae_c] + O20 [oryzae_c] + 2 Ubiquinol-80 [oryzae_c] + 0.01 oryzae_rxn12494_c0 upper bound [fraction_reaction] -> 2 H2O0 [oryzae_c] + 4 H+0 [oryzae_e] + 2 Ubiquinone-80 [oryzae_c] | several | 7.1.1.7, 1.10.3.14 | oryzae_NC_016616_1_2016886_2018391 and oryzae_NC_016616_1_2018450_2019583 | -
NADH dehydrogenase (menaquinone-7 & 4 protons) | 5 H+0 [oryzae_c] + NADH0 [oryzae_c] + Menaquinone 70 [oryzae_c] + 0.01 oryzae_rxn13727_c0 upper bound [fraction_reaction] -> NAD0 [oryzae_c] + 4 H+0 [oryzae_e] + mql70 [oryzae_c] | several | 7.1.1.2, 1.6.5.3 | oryzae_NC_016616_1_2000980_2002539 | -

Genes: oryzae_NC_016616_1_2000980_2002539, oryzae_NC_016616_1_2990838_2991374, oryzae_NC_016616_1_3242739_3241024, oryzae_NC_016616_1_3262879_3261683, oryzae_NC_016616_1_3254496_3253231, oryzae_NC_016616_1_3259238_3258276, oryzae_NC_016616_1_2016886_2018391, oryzae_NC_016616_1_2018450_2019583

Subsystem: NADH to cytochrome bd oxidase electron transfer I